One subsystem of AGORA2 Staphylococcus aureus 16K, a genome-scale metabolic model of Staphylococcus aureus 16K, version 2.01: 10 reactions and 9 genes.

reaction | equation | compartment | EC | gene rule | PMID
5aizc decarboxylase | 5-amino-1-(5-phospho-D-ribosyl)imidazole-4-carboxylate + H+ → 5-amino-1-(5-phospho-D-ribosyl)imidazole + CO2 | cytosol | 4.1.1.21 | (EOQ_RS10510 and EOQ_RS10505) or EOQ_RS10505 or EOQ_RS10510 | -
adenosine hydrolase | Adenosine + H2O → Adenine + D-ribose | cytosol | 3.2.2.8 | EOQ_RS02170 | -
Purine-Nucleoside Phosphorylase (Deoxyadenosine) | 2-deoxyadenosine + phosphate ⇌ 2-Deoxy-D-ribose 1-phosphate + Adenine | cytosol | 2.4.2.1 | EOQ_RS03940 or EOQ_RS01650 | -
Purine-Nucleoside Phosphorylase (Deoxyguanosine) | Deoxyguanosine + phosphate ⇌ 2-Deoxy-D-ribose 1-phosphate + Guanine | cytosol | 2.4.2.1, 2.4.2.4 | EOQ_RS03940 or EOQ_RS01650 | -
Purine-Nucleoside Phosphorylase (Deoxyinosine) | Deoxyinosine + phosphate ⇌ 2-Deoxy-D-ribose 1-phosphate + Hypoxanthine | cytosol | 2.4.2.1, 2.4.2.4 | EOQ_RS03940 or EOQ_RS01650 | -
Purine-Nucleoside Phosphorylase (Inosine) | Inosine + phosphate ⇌ Hypoxanthine + alpha-D-Ribose 1-phosphate | cytosol | 2.4.2.1, 2.4.2.15 | EOQ_RS03940 or EOQ_RS01650 | -
Purine-Nucleoside Phosphorylase (Guanosine) | Guanosine + phosphate ⇌ Guanine + alpha-D-Ribose 1-phosphate | cytosol | 2.4.2.1, 2.4.2.15 | EOQ_RS01650 or EOQ_RS03940 | -
5-Nucleotidase (IMP) | H2O + IMP → Inosine + phosphate | cytosol | 3.1.3.5, 3.1.3.99 | EOQ_RS04770 | -
xanthine phosphoribosyltransferase | 5-Phospho-alpha-D-ribose 1-diphosphate + Xanthine → Diphosphate + Xanthosine 5-phosphate | cytosol | 2.4.2.22, 2.4.2.8 | 908247.3.1368.peg | -
Xanthine phosphoribosyltransferase, reversible | Diphosphate + Xanthosine 5-phosphate ⇌ 5-Phospho-alpha-D-ribose 1-diphosphate + Xanthine | cytosol | 2.4.2.22, 2.4.2.8 | EOQ_RS14710 or EOQ_RS07425 | -

Subsystem: Purine catabolism